Phosphotransferase system (PTS) - Rhodococcus sp. H-CA8f
KEGG pathway rhoh02060
Organism: Rhodococcus sp. H-CA8f (Prokaryotes > Bacteria > Actinomycetota > Rhodococcus)
Genes are placed on KEGG's reference pathway by orthology. The organism may not use every step.
Only part of this genome's gene assignments is listed here.
Class: Environmental Information Processing > Membrane transport

Interactions and regulation (reference wiring, genes placed by orthology):
  D-Glucose is linked to CPI83_10375 [crr] (relation type not given).
  CPI83_10375 [crr] is linked to D-Glucose 6-phosphate (relation type not given).
  CPI83_16055 [fruK] is linked to beta-D-Fructose 1,6-bisphosphate (relation type not given).
  N-Acetyl-D-glucosamine is linked to CPI83_10385 [nagE] (relation type not given).
  CPI83_10385 [nagE] is linked to N-Acetyl-D-glucosamine 6-phosphate (relation type not given).
  Maltose/D-Glucose is linked to CPI83_10375 [crr] (relation type not given).
  CPI83_10375 [crr] is linked to Maltose 6'-phosphate/D-Glucose 6-phosphate (relation type not given).
  Arbutin/Salicin/Cellobiose is linked to CPI83_10375 [crr] (relation type not given).
  CPI83_10375 [crr] is linked to Arbutin 6-phosphate/Salicin 6-phosphate/6-Phospho-beta-D-glucosyl-(1,4)-D-glucose (relation type not given).
  alpha,alpha-Trehalose is linked to CPI83_10375 [crr] (relation type not given).
  CPI83_10375 [crr] is linked to alpha,alpha'-Trehalose 6-phosphate (relation type not given).
  N-Acetylmuramate is linked to CPI83_10375 [crr] (relation type not given).
  CPI83_10375 [crr] is linked to N-Acetylmuramic acid 6-phosphate (relation type not given).

Genes:
  CPI83_16055: 1-phosphofructokinase [K00882; EC 2.7.1.56]
  CPI83_16060: PTS lactose transporter subunit IIC [K02770; EC 2.7.1.202]
  CPI83_10375: sugar PTS system EIIA component [K02777; EC 2.7.1.-]
  CPI83_10385: PTS N-acetylglucosamine transporter subunit IIBC [K02804; EC 2.7.1.193]
  ptsP (CPI83_10395): (GenBank) phosphoenolpyruvate--protein phosphotransferase [K08483; EC 2.7.3.9]
  CPI83_16045: phosphoenolpyruvate--protein phosphotransferase [K08483; EC 2.7.3.9]
